Organism: Bos taurus
Category: Metabolite Pathway / Metabolic
Propagated by homology from SMP0022979

Summary:
A triglyceride (TG, triacylglycerol, TAG, or triacylglyceride) is an ester derived from glycerol and three fatty acids. Triglycerides are the main constituents of body fat in humans and other animals, as well as vegetable fat. They are also present in the blood to enable the bidirectional transference of adipose fat and blood glucose from the liver, and are a major component of human skin oils. (Wikipedia) De novo biosynthesis of triglycerides is also known as the phosphatidic acid pathway, and it is mainly associated with the liver and adipose tissue. All membrane-localized enzymes are coloured dark green in the image. First, dihydroxyacetone phosphate (or glycerone phosphate) from glycolysis is used by the cytosolic enzyme glycerol-3-phosphate dehydrogenase [NAD(+)] to synthesize sn-glycerol 3-phosphate. Second, the mitochondrial outer membrane enzyme glycerol-3-phosphate acyltransferase esterifies an acyl-group to the sn-1 position of sn-glycerol 3-phosphate to form 1-acyl-sn-glycerol 3-phosphate (lysophosphatidic acid or LPA). The next three steps are localized to the endoplasmic reticulum membrane. The enzyme 1-acyl-sn-glycerol-3-phosphate acyltransferase converts LPA into phosphatidic acid (1,2-diacyl-sn-glycerol 3-phosphate) by esterifying an acyl-group to the sn-2 position of the glycerol backbone. Next, magnesium-dependent phosphatidate phosphatase catalyzes the conversion of phosphatidic acid into diacylglycerol. Last, the enzyme diacylglycerol O-acyltransferase synthesizes triacylglycerol from diacylglycerol and a fatty acyl-CoA.

Proteins:
Glycerol-3-phosphate dehydrogenase [NAD(+)], cytoplasmic (GPD1, Q5EA88)

Metabolites:
Coenzyme A; DG(20:1(11Z)/22:6(4Z,7Z,10Z,13Z,16Z,19Z)/0:0); Dihydroxyacetone phosphate; Docosahexaenoyl-CoA; Glycerol 3-phosphate; Gondoyl-CoA; Hydrogen Ion; LysoPA(20:1(11Z)/0:0); Meadoyl-CoA; NAD; NADH; PA(20:1(11Z)/22:6(4Z,7Z,10Z,13Z,16Z,19Z)); Phosphate; TG(20:1(11Z)/22:6(4Z,7Z,10Z,13Z,16Z,19Z)/20:3(5Z,8Z,11Z)); Water

Reactions among these elements:
1. Dihydroxyacetone phosphate + NADH => Glycerol 3-phosphate + NAD; enzyme: Glycerol-3-phosphate dehydrogenase [NAD(+)], cytoplasmic (GPD1)
2. Gondoyl-CoA + Glycerol 3-phosphate => Coenzyme A + LysoPA(20:1(11Z)/0:0); enzyme: Glycerol-3-phosphate acyltransferase (GNPAT)
3. LysoPA(20:1(11Z)/0:0) + Docosahexaenoyl-CoA => Coenzyme A + PA(20:1(11Z)/22:6(4Z,7Z,10Z,13Z,16Z,19Z)); enzyme: 1-Acyl-sn-glycerol-3-phosphate acyltransferase (AGPAT1)
4. PA(20:1(11Z)/22:6(4Z,7Z,10Z,13Z,16Z,19Z)) + Water => DG(20:1(11Z)/22:6(4Z,7Z,10Z,13Z,16Z,19Z)/0:0) + Phosphate; enzyme: Phosphatidate phosphatase
5. DG(20:1(11Z)/22:6(4Z,7Z,10Z,13Z,16Z,19Z)/0:0) + Meadoyl-CoA => TG(20:1(11Z)/22:6(4Z,7Z,10Z,13Z,16Z,19Z)/20:3(5Z,8Z,11Z)) + Coenzyme A; enzyme: Diacylglycerol O-acyltransferase

References:
PMID 16305752, PMID 16276094, PMID 11860120, PMID 19393038, PMID 11827942, PMID 12077321

Pathway: De Novo Triacylglycerol Biosynthesis TG(20:1(11Z)/22:6(4Z,7Z,10Z,13Z,16Z,19Z)/20:3(5Z,8Z,11Z)) (SMP0155586, PW157255)